One subsystem of SRR9220471.asm1 (Gibbons-Lab/2021_microbiome_course_data), a genome-scale metabolic model of an organism or community that the file does not name: 3 reactions and 2 genes.
The model file names no subsystems; reactions are grouped by the subsystem or pathway that their identifiers have in BiGG, VMH, KEGG or MetaCyc, so a group may be only a fragment of its pathway.

1. Galactose-6-phosphate isomerase
   D-Galactose 6-phosphate <=> D-Tagatose 6-phosphate  (cytosol)
   MetaNetX MNXR99928

2. Galactose 1 phosphate uridylyltransferase, EC 2.7.7.10, 2.7.7.64
   Alpha-D-Galactose 1-phosphate + H+ + UTP <=> Diphosphate + UDPgalactose  (cytosol)
   Genes: k141_12_19
   Rhea 14209, 14210; KEGG R00502; MetaNetX MNXR100014

3. Raffinose galactohydrolase, EC 3.2.1.22
   H2O + Raffinose => D-Galactose + Sucrose  (cytosol)
   Genes: k141_9_10
   KEGG R01103, R06070; MetaNetX MNXR103419

Genes: k141_12_19, k141_9_10

Subsystem: Galactose metabolism